One subsystem of Gut microbiome atlas model msp_0458, a genome-scale metabolic model of Catenibacterium mitsuokai (metagenomic species pangenome msp_0458): 14 reactions.
The model file names no subsystems; reactions are grouped by the subsystem or pathway that their identifiers have in BiGG, VMH, KEGG or MetaCyc, so a group may be only a fragment of its pathway.

reaction | equation | compartment | EC | gene rule | PMID
Hexosaminidase | H2O + Chitobiose -> 2 N-Acetyl-D-glucosamine | cytosol | 3.2.1.52 | - | -
ATP:N-acetyl-D-glucosamine 6-phosphotransferase | ATP + N-Acetyl-D-glucosamine -> ADP + N-Acetyl-D-glucosamine 6-phosphate | cytosol | 2.7.1.59 | - | -
N-Acetyl-D-glucosamine-6-phosphate amidohydrolase | H2O + N-Acetyl-D-glucosamine 6-phosphate -> Acetate + D-Glucosamine phosphate | cytosol | 3.5.1.25 | - | -
D-Glucosamine-6-phosphate ketol-isomerase(deaminating) | H2O + D-Glucosamine phosphate <-> NH3 + D-fructose-6-phosphate | cytosol | 3.5.99.6 | - | -
D-Glucosamine 1-phosphate 1,6-phosphomutase | D-Glucosamine1-phosphate <-> D-Glucosamine phosphate | cytosol | 5.4.2.10, 5.4.2.2 | - | -
Protein-N(pai)-phosphohistidine:sugar N(pai)-phosphotransferase | H+ + N-Acetyl-D-glucosamine + Protein N-pros-phosphohistidine -> N-Acetyl-D-glucosamine 6-phosphate + Protein histidine | cytosol | 2.7.1.69 | - | -
Protein-N(pai)-phosphohistidine:sugar N(pai)-phosphotransferase | N-Acetylmuramate + Protein N-pros-phosphohistidine <-> Protein histidine + MurNAc 6-phosphate | cytosol | 2.7.1.69 | - | -
N-acetylmuramate 6-phosphate hydrolase | H2O + MurNAc 6-phosphate -> D-Lactate + N-Acetyl-D-glucosamine 6-phosphate | cytosol | 4.2.1.126 | - | -
ATP:D-glucosamine phosphotransferase | ATP + GLUM -> ADP + D-Glucosamine phosphate | cytosol | 2.7.1.1, 2.7.1.8 | - | -
Acetyl-CoA:D-glucosamine-1-phosphate N-acetyltransferase | Acetyl-CoA + D-Glucosamine1-phosphate -> CoA + H+ + N-Acetyl-D-glucosamine1-phosphate | cytosol | 2.3.1.157, 2.3.1.4 | - | -
UTP:N-acetyl-alpha-D-glucosamine-1-phosphate uridylyltransferase | UTP + N-Acetyl-D-glucosamine1-phosphate <-> PPi + UDP-N-acetylglucosamine | cytosol | 2.7.7.23 | - | -
Phosphoenolpyruvate:UDP-N-acetyl-D-glucosamine | UDP-N-acetylglucosamine + Phosphoenolpyruvate <-> Phosphate + H+ + UDP-N-acetylglucosamine enolpyruvate | cytosol | 2.5.1.7 | - | -
UDP-N-acetylmuramate:NADP+ oxidoreductase | NADH + H+ + UDP-N-acetylglucosamine enolpyruvate -> NAD + UDP-MurNAc | cytosol | 1.1.1.158 | - | -
UDP-N-acetylmuramate:NADP+ oxidoreductase | NADPH + H+ + UDP-N-acetylglucosamine enolpyruvate -> NADP + UDP-MurNAc | cytosol | 1.1.1.158 | - | -

Subsystem: Amino sugar and nucleotide sugar metabolism